Andres (Talon-Jost/SynCom): oxalate degradation II
Organism: an organism or community that the file does not name
3 reactions and 2 genes.

1. Succinyl-CoA:oxalate CoA-transferase (rxn01136_c0), EC 2.8.3.2
   H+ + Oxalate + Succinyl-CoA <=> Succinate + Oxalyl-CoA  (cytosol)
   Genes: gnl_DSMZ_unitig_0_quiver_consensus_138598_139752
   KEGG R01559; MetaNetX MNXR107052

2. oxalyl-CoA carboxy-lyase (formyl-CoA-forming) (rxn01395_c0), EC 4.1.1.8
   H+ + Oxalyl-CoA => CO2 + Formyl-CoA  (cytosol)
   KEGG R01908; MetaNetX MNXR102239

3. formyl-CoA:oxalate CoA-transferase (rxn05044_c0), EC 2.8.3.16
   Oxalate + Formyl-CoA <=> Formate + Oxalyl-CoA  (cytosol)
   Genes: gnl_DSMZ_unitig_0_quiver_consensus_138601_139812
   KEGG R07290; MetaNetX MNXR99616

Genes: gnl_DSMZ_unitig_0_quiver_consensus_138598_139752, gnl_DSMZ_unitig_0_quiver_consensus_138601_139812